iJO1366_ENGINEERED (hscotthinton/COBRApy-based_Metabolic_Modeling_Course): Valine, Leucine, and Isoleucine Metabolism
Organism: Escherichia coli str. K-12 substr. MG1655
16 reactions and 15 genes.

reaction | equation | compartment | EC | gene rule | PMID
dihydroxy-acid dehydratase (2,3-dihydroxy-3-methylbutanoate) | (R)-2,3-Dihydroxy-3-methylbutanoate => H2O + 3-Methyl-2-oxobutanoate | cytoplasm | 4.2.1.9 | ilvD [b3771] | -
2-isopropylmalate synthase | 3-Methyl-2-oxobutanoate + Acetyl-CoA + H2O => H+ + Coenzyme A + 3-Carboxy-3-hydroxy-4-methylpentanoate | cytoplasm | 2.3.3.13 | leuA [b0074] | -
2-isopropylmalate hydratase | H2O + 2-Isopropylmaleate <=> 3-Carboxy-3-hydroxy-4-methylpentanoate | cytoplasm | 4.2.1.33 | leuD [b0071] and leuC [b0072] | -
valine transaminase | 2-Oxoglutarate + L-Valine <=> 3-Methyl-2-oxobutanoate + L-Glutamate | cytoplasm | 2.6.1.42, 2.6.1.6 | ilvE [b3770] | -
Valine-pyruvate aminotransferase | L-Alanine + 3-Methyl-2-oxobutanoate <=> L-Valine + Pyruvate | cytoplasm | 2.6.1.66 | avtA [b3572] | -
2-aceto-2-hydroxybutanoate synthase | 2-Oxobutanoate + Pyruvate + H+ => CO2 + (S)-2-Aceto-2-hydroxybutanoate | cytoplasm | 2.2.1.6 | (ilvN [b3670] and ilvB [b3671]) or (ilvI [b0077] and ilvH [b0078]) | -
ketol-acid reductoisomerase (2-Acetolactate) | Nicotinamide adenine dinucleotide phosphate - reduced + (S)-2-Aceto-2-hydroxybutanoate + H+ <=> Nicotinamide adenine dinucleotide phosphate + (R)-2,3-Dihydroxy-3-methylpentanoate | cytoplasm | 1.1.1.86 | ilvC [b3774] | -
Dihydroxy-acid dehydratase (2,3-dihydroxy-3-methylpentanoate) | (R)-2,3-Dihydroxy-3-methylpentanoate => H2O + (S)-3-Methyl-2-oxopentanoate | cytoplasm | 4.2.1.9 | ilvD [b3771] | -
isoleucine transaminase | 2-Oxoglutarate + L-Isoleucine <=> (S)-3-Methyl-2-oxopentanoate + L-Glutamate | cytoplasm | 2.6.1.42 | ilvE [b3770] | -
leucine transaminase (irreversible) | 4-Methyl-2-oxopentanoate + L-Glutamate => 2-Oxoglutarate + L-Leucine | cytoplasm | 2.6.1.42, 2.6.1.6, 2.6.1.67 | ilvE [b3770] or tyrB [b4054] | -
acetolactate synthase | 2 Pyruvate + H+ => CO2 + (S)-2-Acetolactate | cytoplasm | 2.2.1.6 | (ilvN [b3670] and ilvB [b3671]) or (ilvI [b0077] and ilvH [b0078]) | -
ketol-acid reductoisomerase (2,3-dihydroxy-3-methylbutanoate) | Nicotinamide adenine dinucleotide phosphate + (R)-2,3-Dihydroxy-3-methylbutanoate <=> Nicotinamide adenine dinucleotide phosphate - reduced + (S)-2-Acetolactate + H+ | cytoplasm | 1.1.1.383, 1.1.1.86 | ilvC [b3774] | -
3-isopropylmalate dehydrogenase | Nicotinamide adenine dinucleotide + 3-Carboxy-2-hydroxy-4-methylpentanoate => 3-Carboxy-4-methyl-2-oxopentanoate + H+ + Nicotinamide adenine dinucleotide - reduced | cytoplasm | 1.1.1.85 | leuB [b0073] | -
2-Oxo-4-methyl-3-carboxypentanoate decarboxylation | 3-Carboxy-4-methyl-2-oxopentanoate + H+ => 4-Methyl-2-oxopentanoate + CO2 | cytoplasm | 1.1.1.85 | none (spontaneous) | -
3-isopropylmalate dehydratase | 3-Carboxy-2-hydroxy-4-methylpentanoate <=> H2O + 2-Isopropylmaleate | cytoplasm | 4.2.1.33 | leuD [b0071] and leuC [b0072] | -
L-threonine deaminase | L-Threonine => Ammonium + 2-Oxobutanoate | cytoplasm | 4.3.1.19 | tdcB [b3117] or ilvA [b3772] | -